Pathway: Purine metabolism - Pseudomonas sp. CCOS 191
KEGG pathway psec00230
Organism: Pseudomonas sp. CCOS 191 (Prokaryotes > Bacteria > other Gammaproteobacteria > Pseudomonas)
The steps and any description are KEGG's general ones. This genome's genes are matched to them by orthology.
Class: Metabolism > Nucleotide metabolism

De novo purine biosynthesis, PRPP + glutamine => IMP (module M00048, complete in this genome)
1. 5-Phospho-alpha-D-ribose 1-diphosphate + L-Glutamine => 5-Phosphoribosylamine. 5-Phosphoribosylamine + Diphosphate + L-Glutamate <=> L-Glutamine + 5-Phospho-alpha-D-ribose 1-diphosphate + H2O (R01072, EC 2.4.2.14). Catalysed by amidophosphoribosyltransferase: purF (CCOS191_3636).
2. 5-Phosphoribosylamine => 5'-Phosphoribosylglycinamide. ATP + 5-Phosphoribosylamine + Glycine <=> ADP + Orthophosphate + 5'-Phosphoribosylglycinamide (R04144, EC 6.3.4.13). Catalysed by phosphoribosylamine---glycine ligase: purD (CCOS191_0660).
3. 5'-Phosphoribosylglycinamide => 5'-Phosphoribosyl-N-formylglycinamide. 10-Formyltetrahydrofolate + 5'-Phosphoribosylglycinamide <=> Tetrahydrofolate + 5'-Phosphoribosyl-N-formylglycinamide (R04325, EC 2.1.2.2). Catalysed by phosphoribosylglycinamide formyltransferase 1: purN (CCOS191_1307). Alternatively: Formate + ATP + 5'-Phosphoribosylglycinamide <=> ADP + Orthophosphate + 5'-Phosphoribosyl-N-formylglycinamide (R06974, EC 6.3.1.21). Catalysed by phosphoribosylglycinamide formyltransferase 2: purT (CCOS191_1074).
4. 5'-Phosphoribosyl-N-formylglycinamide => 2-(Formamido)-N1-(5'-phosphoribosyl)acetamidine. ATP + 5'-Phosphoribosyl-N-formylglycinamide + L-Glutamine + H2O <=> ADP + Orthophosphate + 2-(Formamido)-N1-(5'-phosphoribosyl)acetamidine + L-Glutamate (R04463, EC 6.3.5.3). Catalysed by phosphoribosylformylglycinamidine synthase: purL (CCOS191_1042).
5. 2-(Formamido)-N1-(5'-phosphoribosyl)acetamidine => Aminoimidazole ribotide. ATP + 2-(Formamido)-N1-(5'-phosphoribosyl)acetamidine <=> ADP + Orthophosphate + Aminoimidazole ribotide (R04208, EC 6.3.3.1). Catalysed by phosphoribosylformylglycinamidine cyclo-ligase: purM (CCOS191_1308).
6. Aminoimidazole ribotide => 5-Carboxyamino-1-(5-phospho-D-ribosyl)imidazole. ATP + Aminoimidazole ribotide + HCO3- <=> ADP + Orthophosphate + 5-Carboxyamino-1-(5-phospho-D-ribosyl)imidazole (R07404, EC 6.3.4.18). Catalysed by 5-(carboxyamino)imidazole ribonucleotide synthase: purK (CCOS191_5229).
7. 5-Carboxyamino-1-(5-phospho-D-ribosyl)imidazole <=> 1-(5-Phospho-D-ribosyl)-5-amino-4-imidazolecarboxylate (R07405, EC 5.4.99.18). Catalysed by 5-(carboxyamino)imidazole ribonucleotide mutase: purE (CCOS191_5230).
8. 1-(5-Phospho-D-ribosyl)-5-amino-4-imidazolecarboxylate <=> 1-(5'-Phosphoribosyl)-5-amino-4-(N-succinocarboxamide)-imidazole. ATP + 1-(5-Phospho-D-ribosyl)-5-amino-4-imidazolecarboxylate + L-Aspartate <=> ADP + Orthophosphate + 1-(5'-Phosphoribosyl)-5-amino-4-(N-succinocarboxamide)-imidazole (R04591, EC 6.3.2.6). Catalysed by phosphoribosylaminoimidazole-succinocarboxamide synthase: purC (CCOS191_4044).
9. 1-(5'-Phosphoribosyl)-5-amino-4-(N-succinocarboxamide)-imidazole <=> 1-(5'-Phosphoribosyl)-5-amino-4-imidazolecarboxamide. 1-(5'-Phosphoribosyl)-5-amino-4-(N-succinocarboxamide)-imidazole <=> Fumarate + 1-(5'-Phosphoribosyl)-5-amino-4-imidazolecarboxamide (R04559, EC 4.3.2.2). Catalysed by adenylosuccinate lyase: purB (CCOS191_3322).
10. 1-(5'-Phosphoribosyl)-5-amino-4-imidazolecarboxamide => 1-(5'-Phosphoribosyl)-5-formamido-4-imidazolecarboxamide. 10-Formyltetrahydrofolate + 1-(5'-Phosphoribosyl)-5-amino-4-imidazolecarboxamide <=> Tetrahydrofolate + 1-(5'-Phosphoribosyl)-5-formamido-4-imidazolecarboxamide (R04560, EC 2.1.2.3). Catalysed by phosphoribosylaminoimidazolecarboxamide formyltransferase / IMP cyclohydrolase: purH (CCOS191_0661).
11. 1-(5'-Phosphoribosyl)-5-formamido-4-imidazolecarboxamide <=> IMP. IMP + H2O <=> 1-(5'-Phosphoribosyl)-5-formamido-4-imidazolecarboxamide (R01127, EC 3.5.4.10). Catalysed by phosphoribosylaminoimidazolecarboxamide formyltransferase / IMP cyclohydrolase: purH.

Adenine ribonucleotide degradation, AMP => Urate (module M00958, complete in this genome)
1. AMP => IMP. Reaction R00181. No gene is listed for this step.
2. IMP => Inosine. IMP + H2O <=> Inosine + Orthophosphate (R01126, EC 3.1.3.5, 3.1.3.-). Catalysed by 5'-nucleotidase: CCOS191_2340; 5'/3'-nucleotidase: surE (CCOS191_1144); GMP/IMP 5'-nucleotidase: CCOS191_5072.
3. From the substrate of step 1: AMP => Adenosine. AMP + H2O <=> Adenosine + Orthophosphate (R00183, EC 3.1.3.5). Catalysed by 5'-nucleotidase: CCOS191_2340; 5'/3'-nucleotidase: surE.
4. Adenosine => Inosine. Adenosine + H2O <=> Inosine + Ammonia (R01560, EC 3.5.4.4). Catalysed by purine-nucleoside/S-methyl-5'-thioadenosine phosphorylase / adenosine deaminase: CCOS191_0830.
5. Inosine <=> Hypoxanthine. Inosine + Orthophosphate <=> Hypoxanthine + alpha-D-Ribose 1-phosphate (R01863, EC 2.4.2.1). Catalysed by purine-nucleoside/S-methyl-5'-thioadenosine phosphorylase / adenosine deaminase: CCOS191_0830; purine/pyrimidine-nucleoside phosphorylase: CCOS191_3669.
6. Hypoxanthine => Xanthine. Hypoxanthine + NAD+ + H2O <=> Xanthine + NADH + H+ (R01768, EC 1.17.1.4). Catalysed by xanthine dehydrogenase small subunit: CCOS191_3699; xanthine dehydrogenase large subunit: XDH (CCOS191_3700).
7. Xanthine => Urate. Xanthine + NAD+ + H2O <=> Urate + NADH + H+ (R02103, EC 1.17.1.4). Catalysed by xanthine dehydrogenase small subunit: CCOS191_3699; xanthine dehydrogenase large subunit: XDH.

Guanine ribonucleotide biosynthesis, IMP => GDP,GTP (module M00050, complete in this genome)
1. IMP => Xanthosine 5'-phosphate. IMP + NAD+ + H2O <=> Xanthosine 5'-phosphate + NADH + H+ (R01130, EC 1.1.1.205). Catalysed by IMP dehydrogenase: guaB (CCOS191_1036).
2. Xanthosine 5'-phosphate => GMP. ATP + Xanthosine 5'-phosphate + Ammonia <=> AMP + Diphosphate + GMP (R01230, EC 6.3.5.2). Catalysed by GMP synthase (glutamine-hydrolysing): guaA (CCOS191_1037). Alternatively: ATP + Xanthosine 5'-phosphate + L-Glutamine + H2O <=> AMP + Diphosphate + GMP + L-Glutamate (R01231, EC 6.3.5.2). Catalysed by GMP synthase (glutamine-hydrolysing): guaA.
3. GMP <=> GDP. ATP + GMP <=> ADP + GDP (R00332, EC 2.7.4.8). Catalysed by guanylate kinase: gmk (CCOS191_5190).
4. GDP <=> GTP. ATP + GDP <=> ADP + GTP (R00330, EC 2.7.4.6). Catalysed by nucleoside-diphosphate kinase: ndk (CCOS191_0938).

Adenine ribonucleotide biosynthesis, IMP => ADP,ATP (module M00049, complete in this genome)
1. IMP => N6-(1,2-Dicarboxyethyl)-AMP. GTP + IMP + L-Aspartate <=> GDP + Orthophosphate + N6-(1,2-Dicarboxyethyl)-AMP (R01135, EC 6.3.4.4). Catalysed by adenylosuccinate synthase: purA (CCOS191_0598).
2. N6-(1,2-Dicarboxyethyl)-AMP => AMP. N6-(1,2-Dicarboxyethyl)-AMP <=> Fumarate + AMP (R01083, EC 4.3.2.2). Catalysed by adenylosuccinate lyase: purB.
3. AMP <=> ADP. ATP + AMP <=> 2 ADP (R00127, EC 2.7.4.3). Catalysed by adenylate kinase: adk (CCOS191_1152).
4. ADP <=> ATP. ATP + NDP <=> ADP + Nucleoside triphosphate (R00331, EC 2.7.4.6). Catalysed by nucleoside-diphosphate kinase: ndk.

Deoxyribonucleotide biosynthesis, ADP/GDP/CDP/UDP => dATP/dGTP/dCTP/dUTP (module M00053, complete in this genome)
1. ADP => dADP. dADP + Thioredoxin disulfide + H2O <=> Thioredoxin + ADP (R02017, EC 1.17.4.1). Catalysed by ribonucleoside-diphosphate reductase alpha chain: nrdA (CCOS191_1277); ribonucleoside-diphosphate reductase beta chain: nrdB (CCOS191_1276).
2. dADP <=> dATP. ATP + dADP <=> ADP + dATP (R01137, EC 2.7.4.6). Catalysed by nucleoside-diphosphate kinase: ndk.
3. New starting compound: GDP => dGDP. dGDP + Thioredoxin disulfide + H2O <=> GDP + Thioredoxin (R02019, EC 1.17.4.1). Catalysed by ribonucleoside-diphosphate reductase alpha chain: nrdA; ribonucleoside-diphosphate reductase beta chain: nrdB.
4. dGDP <=> dGTP. ATP + dGDP <=> ADP + dGTP (R01857, EC 2.7.4.6). Catalysed by nucleoside-diphosphate kinase: ndk.
5. New starting compound: CDP => dCDP. dCDP + Thioredoxin disulfide + H2O <=> Thioredoxin + CDP (R02024, EC 1.17.4.1). Catalysed by ribonucleoside-diphosphate reductase alpha chain: nrdA; ribonucleoside-diphosphate reductase beta chain: nrdB.
6. dCDP => dCTP. ATP + dCDP <=> ADP + dCTP (R02326, EC 2.7.4.6). Catalysed by nucleoside-diphosphate kinase: ndk.
7. New starting compound: UDP => dUDP. dUDP + Thioredoxin disulfide + H2O <=> Thioredoxin + UDP (R02018, EC 1.17.4.1). Catalysed by ribonucleoside-diphosphate reductase alpha chain: nrdA; ribonucleoside-diphosphate reductase beta chain: nrdB.
8. dUDP => dUTP. ATP + dUDP <=> ADP + dUTP (R02331, EC 2.7.4.6). Catalysed by nucleoside-diphosphate kinase: ndk.

Guanine ribonucleotide degradation, GMP => Urate (module M00959, complete in this genome)
1. GMP => Guanosine. GMP + H2O <=> Guanosine + Orthophosphate (R01227, EC 3.1.3.5, 3.1.3.-). Catalysed by 5'-nucleotidase: CCOS191_2340; 5'/3'-nucleotidase: surE; GMP/IMP 5'-nucleotidase: CCOS191_5072.
2. Guanosine <=> Guanine. Guanosine + Orthophosphate <=> Guanine + alpha-D-Ribose 1-phosphate (R02147, EC 2.4.2.1). Catalysed by purine-nucleoside/S-methyl-5'-thioadenosine phosphorylase / adenosine deaminase: CCOS191_0830; purine/pyrimidine-nucleoside phosphorylase: CCOS191_3669.
3. Guanine => Xanthine. Guanine + H2O <=> Xanthine + Ammonia (R01676, EC 3.5.4.3). Catalysed by guanine deaminase: guaD (CCOS191_3702).
4. Xanthine => Urate. Reaction R02103 (CCOS191_3699, XDH), as in step 7 of module M00958.

Purine degradation, xanthine => urea (module M00546, partly present)
1. Xanthine => Urate. Reaction R02103 (CCOS191_3699, XDH), as in step 7 of module M00958.
2. Urate => 5-Hydroxyisourate. Reaction R02106 or R09514. No gene is listed for this step.
3. 5-Hydroxyisourate => 5-Hydroxy-2-oxo-4-ureido-2,5-dihydro-1H-imidazole-5-carboxylate. 5-Hydroxyisourate + H2O <=> 5-Hydroxy-2-oxo-4-ureido-2,5-dihydro-1H-imidazole-5-carboxylate (R06601, EC 3.5.2.17). Catalysed by 5-hydroxyisourate hydrolase: CCOS191_3707, CCOS191_1663.
4. 5-Hydroxy-2-oxo-4-ureido-2,5-dihydro-1H-imidazole-5-carboxylate => (S)-Allantoin. 5-Hydroxy-2-oxo-4-ureido-2,5-dihydro-1H-imidazole-5-carboxylate <=> (S)-Allantoin + CO2 (R06604, EC 4.1.1.97). Catalysed by 2-oxo-4-hydroxy-4-carboxy-5-ureidoimidazoline decarboxylase: CCOS191_3709.
5. (S)-Allantoin <=> Allantoate. (S)-Allantoin + H2O <=> Allantoate (R02425, EC 3.5.2.5). Catalysed by allantoinase: cda1 (CCOS191_3708).
6. Allantoate <=> Urea. Reaction R02422. No gene is listed for this step.

Further reactions
  D-Ribose 5-phosphate => 5-Phospho-alpha-D-ribose 1-diphosphate. ATP + D-Ribose 5-phosphate <=> AMP + 5-Phospho-alpha-D-ribose 1-diphosphate (R01049, EC 2.7.6.1). Catalysed by ribose-phosphate pyrophosphokinase: prs (CCOS191_4574).
  1-(5'-Phosphoribosyl)-5-amino-4-imidazolecarboxamide <=> 5-Amino-4-imidazolecarboxyamide. 1-(5'-Phosphoribosyl)-5-amino-4-imidazolecarboxamide + Diphosphate <=> 5-Amino-4-imidazolecarboxyamide + 5-Phospho-alpha-D-ribose 1-diphosphate (R04378, EC 2.4.2.7). Catalysed by adenine phosphoribosyltransferase: apt (CCOS191_3686).
  AMP => Adenine. AMP + H2O <=> Adenine + D-Ribose 5-phosphate (R00182, EC 3.2.2.4). Catalysed by AMP nucleosidase: amn (CCOS191_4733); pyrimidine/purine-5'-nucleotide nucleosidase: ygdH (CCOS191_2980).
  Adenine => Hypoxanthine. Adenine + H2O <=> Hypoxanthine + Ammonia (R01244, EC 3.5.4.2). Catalysed by adenine deaminase: CCOS191_0804.
  Hypoxanthine => IMP. IMP + Diphosphate <=> Hypoxanthine + 5-Phospho-alpha-D-ribose 1-diphosphate (R01132, EC 2.4.2.8). Catalysed by hypoxanthine phosphoribosyltransferase: CCOS191_4556.
  dAMP <=> dADP. ATP + dAMP <=> ADP + dADP (R01547, EC 2.7.4.3). Catalysed by adenylate kinase: adk.
  dAMP <=> Deoxyadenosine. dAMP + H2O <=> Deoxyadenosine + Orthophosphate (R02088, EC 3.1.3.5). Catalysed by 5'-nucleotidase: CCOS191_2340; 5'/3'-nucleotidase: surE.
  AMP <=> Adenine. AMP + Diphosphate <=> Adenine + 5-Phospho-alpha-D-ribose 1-diphosphate (R00190, EC 2.4.2.7). Catalysed by adenine phosphoribosyltransferase: apt.
  Adenosine <=> Adenine. Adenosine + Orthophosphate <=> Adenine + alpha-D-Ribose 1-phosphate (R01561, EC 2.4.2.1). Catalysed by purine-nucleoside/S-methyl-5'-thioadenosine phosphorylase / adenosine deaminase: CCOS191_0830; purine/pyrimidine-nucleoside phosphorylase: CCOS191_3669.
  Xanthine => Xanthosine 5'-phosphate. Xanthosine 5'-phosphate + Diphosphate <=> Xanthine + 5-Phospho-alpha-D-ribose 1-diphosphate (R02142, EC 2.4.2.22, 2.4.2.8). Catalysed by hypoxanthine phosphoribosyltransferase: CCOS191_4556; xanthine phosphoribosyltransferase: xpt (CCOS191_5161).
  Xanthosine 5'-phosphate => Xanthosine. Xanthosine 5'-phosphate + H2O <=> Xanthosine + Orthophosphate (R02719, EC 3.1.3.5). Catalysed by 5'-nucleotidase: CCOS191_2340; 5'/3'-nucleotidase: surE.
  Xanthosine <=> Xanthine. Xanthosine + Orthophosphate <=> Xanthine + alpha-D-Ribose 1-phosphate (R02297, EC 2.4.2.1). Catalysed by purine/pyrimidine-nucleoside phosphorylase: CCOS191_3669.
  (S)-Allantoin <=> (R)(-)-Allantoin (R03925, EC 5.1.99.3). Catalysed by allantoin racemase: CCOS191_3746.
  (S)-Ureidoglycine => (S)-Ureidoglycolate. (S)-Ureidoglycine + H2O <=> (S)-Ureidoglycolate + Ammonia (R05554, EC 3.5.3.26). Catalysed by (S)-ureidoglycine aminohydrolase: CCOS191_2430.
  (S)-Ureidoglycolate <=> Urea + Glyoxylate. (S)-Ureidoglycolate <=> Glyoxylate + Urea (R00776, EC 4.3.2.3). Catalysed by ureidoglycolate lyase: allA (CCOS191_3710).
  Urea => HCO3- + Ammonia. Urea + 2 H2O <=> HCO3- + 2 Ammonia (R13420, EC 3.5.1.5). Catalysed by urease subunit alpha: ureC (CCOS191_2874); urease subunit beta: ureB (CCOS191_2875); urease subunit gamma: CCOS191_2876.
  Carbamoyl phosphate => HCO3- + Ammonia. ATP + Ammonia + HCO3- <=> ADP + Carbamoyl phosphate + H2O (R00150, EC 2.7.2.2). Catalysed by carbamate kinase: arcC (CCOS191_1004).
  P1,P4-Bis(5'-adenosyl)tetraphosphate => ADP. P1,P4-Bis(5'-adenosyl)tetraphosphate + H2O <=> 2 ADP (R00125, EC 3.6.1.41). Catalysed by bis(5'-nucleosyl)-tetraphosphatase (symmetrical): apaH (CCOS191_4923).
  ATP => AMP. ATP + H2O <=> AMP + Diphosphate (R00087, EC 3.6.1.9). Catalysed by nucleoside triphosphate diphosphatase: mazG (CCOS191_1303).
  ATP => 3',5'-Cyclic AMP. ATP <=> 3',5'-Cyclic AMP + Diphosphate (R00089, EC 4.6.1.1). Catalysed by adenylate cyclase, class 1: CCOS191_0151.
  3',5'-Cyclic AMP => AMP. 3',5'-Cyclic AMP + H2O <=> AMP (R00191, EC 3.1.4.53). Catalysed by 3',5'-cyclic-AMP phosphodiesterase: cpdA (CCOS191_0569).
  Guanine => GMP. GMP + Diphosphate <=> Guanine + 5-Phospho-alpha-D-ribose 1-diphosphate (R01229, EC 2.4.2.22, 2.4.2.8). Catalysed by hypoxanthine phosphoribosyltransferase: CCOS191_4556; xanthine phosphoribosyltransferase: xpt.
  dGTP => dGMP. dGTP + H2O <=> dGMP + Diphosphate (R01855, EC 3.6.1.-). Catalysed by XTP/dITP diphosphohydrolase: CCOS191_0366.
  dGMP <=> Deoxyguanosine. dGMP + H2O <=> Deoxyguanosine + Orthophosphate (R01968, EC 3.1.3.5). Catalysed by 5'-nucleotidase: CCOS191_2340; 5'/3'-nucleotidase: surE.
  dGMP <=> dGDP. ATP + dGMP <=> ADP + dGDP (R02090, EC 2.7.4.8). Catalysed by guanylate kinase: gmk.
  N6-Succino-2-amino-2'-deoxyadenylate => dZMP. N6-Succino-2-amino-2'-deoxyadenylate <=> dZMP + Fumarate (R12851, EC 4.3.2.2). Catalysed by adenylosuccinate lyase: purB.
  dZMP => dZDP. dZMP + ATP <=> dZDP + ADP (R12852, EC 2.7.4.8). Catalysed by guanylate kinase: gmk.
  dZDP => dZTP. dZDP + ATP <=> dZTP + ADP (R12853, EC 2.7.4.6). Catalysed by nucleoside-diphosphate kinase: ndk.
  dGTP => Deoxyguanosine. dGTP + H2O <=> Deoxyguanosine + Triphosphate (R01856, EC 3.1.5.1). Catalysed by dGTPase: dgt2 (CCOS191_3624).
  GTP => GMP. GTP + H2O <=> GMP + Diphosphate (R00426, EC 3.6.1.9). Catalysed by nucleoside triphosphate diphosphatase: mazG.
  GTP => Guanosine 3'-diphosphate 5'-triphosphate. ATP + GTP <=> AMP + Guanosine 3'-diphosphate 5'-triphosphate (R00429, EC 2.7.6.5). Catalysed by GTP pyrophosphokinase: relA (CCOS191_1302); GTP diphosphokinase / guanosine-3',5'-bis(diphosphate) 3'-diphosphatase: spoT (CCOS191_5197).
  Guanosine 3'-diphosphate 5'-triphosphate <=> Guanosine 3',5'-bis(diphosphate). Guanosine 3'-diphosphate 5'-triphosphate + H2O <=> Guanosine 3',5'-bis(diphosphate) + Orthophosphate (R03409, EC 3.6.1.11, 3.6.1.40). Catalysed by exopolyphosphatase / guanosine-5'-triphosphate,3'-diphosphate pyrophosphatase: ppx (CCOS191_5115).
  Guanosine 3',5'-bis(diphosphate) <=> GDP. Guanosine 3',5'-bis(diphosphate) + H2O <=> GDP + Diphosphate (R00336, EC 3.1.7.2). Catalysed by GTP diphosphokinase / guanosine-3',5'-bis(diphosphate) 3'-diphosphatase: spoT.
  GTP => 3',5'-Cyclic GMP. GTP <=> 3',5'-Cyclic GMP + Diphosphate (R00434, EC 4.6.1.1). Catalysed by adenylate cyclase, class 1: CCOS191_0151.
  IDP <=> ITP. ATP + IDP <=> ADP + ITP (R00722, EC 2.7.4.6). Catalysed by nucleoside-diphosphate kinase: ndk.
  ITP => IMP. ITP + H2O <=> IMP + Diphosphate (R00720, EC 3.6.1.66). Catalysed by XTP/dITP diphosphohydrolase: CCOS191_0366; nucleoside triphosphate diphosphatase: mazG.
  ADP-ribose => D-Ribose 5-phosphate. ADP-ribose + H2O <=> AMP + D-Ribose 5-phosphate (R01054, EC 3.6.1.13, 3.6.1.-). Catalysed by ADP-ribose diphosphatase: CCOS191_0567; ADP compounds hydrolase: CCOS191_5071.
  alpha-D-Ribose 1-phosphate <=> D-Ribose 5-phosphate (R01057, EC 5.4.2.2). Catalysed by phosphoglucomutase: celB (CCOS191_3001); phosphomannomutase / phosphoglucomutase: algC (CCOS191_5182).
  XTP => Xanthosine 5'-phosphate. XTP + H2O <=> Xanthosine 5'-phosphate + Diphosphate (R02720, EC 3.6.1.66). Catalysed by XTP/dITP diphosphohydrolase: CCOS191_0366.
  dIDP <=> dITP. ATP + dIDP <=> ADP + dITP (R03530, EC 2.7.4.6). Catalysed by nucleoside-diphosphate kinase: ndk.
  dITP => 2'-Deoxyinosine 5'-phosphate. dITP + H2O <=> 2'-Deoxyinosine 5'-phosphate + Diphosphate (R03531, EC 3.6.1.66). Catalysed by XTP/dITP diphosphohydrolase: CCOS191_0366.
  3'-AMP => Adenosine. 3'-AMP + H2O <=> Adenosine + Orthophosphate (R01562, EC 3.1.3.6). Catalysed by 5'/3'-nucleotidase: surE.
  Guanosine 3'-phosphate => Guanosine. Guanosine 3'-phosphate + H2O <=> Guanosine + Orthophosphate (R02148, EC 3.1.3.6). Catalysed by 5'/3'-nucleotidase: surE.
  Sulfate => Adenylyl sulfate. ATP + Sulfate <=> Diphosphate + Adenylyl sulfate (R00529, EC 2.7.7.4). Catalysed by bifunctional enzyme CysN/CysC: cysNC (CCOS191_4425), nodQ (CCOS191_5268); sulfate adenylyltransferase subunit 2: cysD1 (CCOS191_4426), cysD2 (CCOS191_5266).
  Adenylyl sulfate => 3'-Phosphoadenylyl sulfate. ATP + Adenylyl sulfate <=> ADP + 3'-Phosphoadenylyl sulfate (R00509, EC 2.7.1.25). Catalysed by adenylylsulfate kinase: CCOS191_4025, cysC (CCOS191_4693); bifunctional enzyme CysN/CysC: cysNC, nodQ.

Compounds on the reference map, across all species
ATP; ADP; CO2; Ammonia; AMP; GDP; Glycine; DNA; GTP; RNA; Glyoxylate; 3'-Phosphoadenylyl sulfate; Adenosine 3',5'-bisphosphate; Sulfate; L-Glutamine; ITP; Urea; IDP; D-Ribose 5-phosphate; 5-Phospho-alpha-D-ribose 1-diphosphate; IMP; dATP; GMP; Adenine; Carbamoyl phosphate; dADP; Oxalate; Adenosine; Adenylyl sulfate; Guanine; Hypoxanthine; dGTP; HCO3-; Inosine; ADP-ribose; Deoxyguanosine; dAMP; dGDP; dGMP; Urate; Xanthine; Guanosine; Allantoate; Deoxyadenosine; 3',5'-Cyclic AMP; (S)-Ureidoglycolate; alpha-D-Ribose 1-phosphate; Xanthosine 5'-phosphate; XTP; Oxalureate; 3',5'-Cyclic GMP; Guanosine 3',5'-bis(diphosphate); P1,P4-Bis(5'-adenosyl)tetraphosphate; P1,P4-Bis(5'-guanosyl) tetraphosphate; dIDP; dITP; 3'-AMP; Oxamate; Xanthosine; (S)-Ureidoglycine; (R)(-)-Allantoin; (S)-Allantoin; 2',3'-Cyclic AMP; N-Formiminoglycine; 5-Phosphoribosylamine; Aminoimidazole ribotide; Adenosine tetraphosphate; Inosine 5'-tetraphosphate; N6-(1,2-Dicarboxyethyl)-AMP; 5'-Phosphoribosylglycinamide; 5-Amino-4-imidazolecarboxyamide; 5'-Phosphoribosyl-N-formylglycinamide; P1,P4-Bis(5'-xanthosyl) tetraphosphate; Guanosine 3'-diphosphate 5'-triphosphate; 2-(Formamido)-N1-(5'-phosphoribosyl)acetamidine; 1-(5'-Phosphoribosyl)-5-amino-4-imidazolecarboxamide; 1-(5'-Phosphoribosyl)-5-formamido-4-imidazolecarboxamide; 1-(5-Phospho-D-ribosyl)-5-amino-4-imidazolecarboxylate; 1-(5'-Phosphoribosyl)-5-amino-4-(N-succinocarboxamide)-imidazole; 5-Aminoimidazole; Deoxyinosine; Urate-3-ribonucleoside; 5-Ureido-4-imidazole carboxylate; 5-Amino-4-imidazole carboxylate; Acetyl adenylate; Guanosine 3'-phosphate; 2',3'-Cyclic GMP; Imidazolone; 2'-Deoxyinosine 5'-phosphate; P1,P3-Bis(5'-adenosyl) triphosphate; 5'-Benzoylphosphoadenosine; 5'-Butyrylphosphoinosine; 5-Hydroxyisourate; 5-Hydroxy-2-oxo-4-ureido-2,5-dihydro-1H-imidazole-5-carboxylate; 5-Carboxyamino-1-(5-phospho-D-ribosyl)imidazole; N6-Succino-2-amino-2'-deoxyadenylate; dZMP; dZDP; dZTP; 8-Hydroxyadenine; 2,8-Dihydroxyadenine

Modules complete in this genome
  De novo purine biosynthesis, PRPP + glutamine => IMP (M00048)
  Adenine ribonucleotide biosynthesis, IMP => ADP,ATP (M00049)
  Guanine ribonucleotide biosynthesis, IMP => GDP,GTP (M00050)
  Deoxyribonucleotide biosynthesis, ADP/GDP/CDP/UDP => dATP/dGTP/dCTP/dUTP (M00053)
  PRPP biosynthesis, ribose-5P => PRPP (M00005)
  Guanine ribonucleotide degradation, GMP => Urate (M00959)
  Adenine ribonucleotide degradation, AMP => Urate (M00958)

Related pathways
  Pentose phosphate pathway; Arginine biosynthesis; Alanine, aspartate and glutamate metabolism; Glycine, serine and threonine metabolism; Histidine metabolism; Glyoxylate and dicarboxylate metabolism; Thiamine metabolism; Riboflavin metabolism; Folate biosynthesis
